Bacteria_sp_5 (MetabioinfomicsLab/Sanguineti_2025_code): Reactions with no subsystem (part 1 of 3)
Organism: an organism or community that the file does not name
437 reactions and 22 genes.

reaction | equation | compartment | EC | gene rule | PMID
rxn05147_c0: D-Glucose-ABC transport | H2O [cytosol] + ATP [cytosol] + D-Glucose [extracellular space] -> Phosphate [cytosol] + H+ [cytosol] + ADP [cytosol] + D-Glucose [cytosol] | several | 7.5.2.- | mca_mca_bin_89263_contig_176366_182_1693 | -
rxn00216_c0: ATP:D-glucose 6-phosphotransferase | ATP + D-Glucose -> H+ + ADP + D-glucose-6-phosphate | cytosol | 2.7.1.2 | - | -
rxn01977_c0: alpha-D-Glucose 6-phosphate ketol-isomerase | D-glucose-6-phosphate <-> beta-D-Glucose 6-phosphate | cytosol | 5.3.1.9 | - | -
rxn02380_c0: beta-D-Glucose 6-phosphate ketol-isomerase | beta-D-Glucose 6-phosphate <-> D-fructose-6-phosphate | cytosol | 5.3.1.9 | - | -
rxn00548_c0: D-fructose-6-phosphate D-erythrose-4-phosphate-lyase (adding phosphate; acetyl-phosphate-forming) | Phosphate + D-fructose-6-phosphate -> H2O + Acetylphosphate + D-Erythrose4-phosphate | cytosol | 4.1.2.22 | - | -
rxn01333_c0: sedoheptulose-7-phosphate:D-glyceraldehyde-3-phosphate glyceronetransferase | Glyceraldehyde3-phosphate + Sedoheptulose7-phosphate <-> D-fructose-6-phosphate + D-Erythrose4-phosphate | cytosol | 2.2.1.2 | - | -
rxn13141_c0: Glucosamine-6-phosphate deaminase | H2O + D-Glucosamine1-phosphate <-> NH3 + D-fructose-6-phosphate | cytosol | - | - | -
rxn33927_c0: myo-Inositol Synthesis | H2O + D-glucose-6-phosphate -> Phosphate + L-Inositol | cytosol | 3.1.3.25 | - | -
rxn05593_c0: Myo-inositol transporter 1 | H+ [extracellular space] + L-Inositol [extracellular space] <-> H+ [cytosol] + L-Inositol [cytosol] | several | - | mca_mca_bin_89263_contig_176366_203_1699 | -
rxn08752_c0: Na+/myo-inositol symporter (periplasm) | L-Inositol [extracellular space] + Na+ [extracellular space] <-> L-Inositol [cytosol] + Na+ [cytosol] | several | - | mca_mca_bin_89263_contig_176366_203_1699 | -
rxn01171_c0: D-glucose 1-epimerase | D-Glucose <-> beta-D-Glucose | cytosol | 5.1.3.3 | - | -
rxn01109_c0: beta-D-Glucose:NADP+ 1-oxoreductase | NADP + beta-D-Glucose <-> H+ + NADPH + Gluconolactone | cytosol | 1.1.1.47 | - | -
rxn01107_c0: D-Glucono-1,5-lactone lactonohydrolase | H2O + Gluconolactone -> H+ + GLCN | cytosol | 3.1.1.17 | - | -
rxn01276_c0: D-Gluconate:NAD+ 5-oxidoreductase | NAD + GLCN <-> H+ + NADH + 5-Dehydrogluconate | cytosol | 1.1.1.69 | - | -
rxn01278_c0: D-Gluconate:NADP+ 5-oxidoreductase | NADP + GLCN <-> H+ + NADPH + 5-Dehydrogluconate | cytosol | 1.1.1.69 | - | -
rxn05571_c0: D-gluconate transport via proton symport, reversible | H+ [extracellular space] + GLCN [extracellular space] <-> H+ [cytosol] + GLCN [cytosol] | several | - | - | -
rxn05161_c0: nonpolar-amino-acid-transporting ATPase | H2O [cytosol] + ATP [cytosol] + L-Leucine [extracellular space] -> Phosphate [cytosol] + H+ [cytosol] + ADP [cytosol] + L-Leucine [cytosol] | several | 3.6.3.22 | mca_mca_bin_89263_contig_44568_3230_2445 | -
bio1: Bacterial Gram-positive biomass reaction | 36.5026 H2O + 0.00516549 TPP + 41.3099 ATP + 0.00516549 NAD + 0.00516549 NADP + 0.131709 L-Methionine + 0.00516549 S-Adenosyl-L-methionine + 0.00516549 CoA + 0.302882 L-Glutamate + 0.302882 L-Glutamine + 0.0434226 UTP + 0.31049 L-Alanine + 0.0652348 GTP + 0.375631 L-Lysine + 0.172125 L-Aspartate + 0.00516549 GSH + 0.224428 L-Arginine + 0.0401911 CTP + 0.25153 L-Serine + 0.0632392 L-Tryptophan + 0.204458 L-Phenylalanine + 0.0660921 L-Cysteine + 0.475007 Glycine + 0.00516549 10-Formyltetrahydrofolate + 0.00516549 Tetrahydrofolate + 0.403209 L-Leucine + 0.00516549 Putrescine + 0.0950965 L-Histidine + 0.357087 L-Valine + 0.00729432 Sulfate + 0.313819 L-Isoleucine + 0.0142772 TTP + 0.00189231 Bactoprenyl diphosphate + 0.00729432 Mn2+ + 0.00729432 Zn2+ + 0.21682 L-Threonine + 0.00729432 fe3 + 0.00516549 Riboflavin + 0.00729432 Fe2+ + 0.00729432 K+ + 0.00729432 Cl- + 0.00729432 Cu2+ + 0.00729432 Mg + 0.00516549 FAD + 0.172125 L-Asparagine + 0.0142772 dATP + 0.02779 dGTP + 0.02779 dCTP + 0.186865 L-Proline + 0.128856 L-Tyrosine + 0.00729432 Ca2+ + 0.00729432 Co2+ + 0.00516549 ACP + 0.00516549 Spermidine + 0.00516549 5-Methyltetrahydrofolate + 0.00516549 Pyridoxal phosphate + 0.00516549 Heme + 0.00516549 Calomide + 0.00516549 Siroheme + 0.00868944 Phosphatidylglycerol dioctadecanoyl + 0.00868944 Stearoylcardiolipin (B. subtilis) + 0.00868944 Diisoheptadecanoylphosphatidylglycerol + 0.00868944 Isoheptadecanoylcardiolipin (B. subtilis) + 0.00868944 Dianteisoheptadecanoylphosphatidylglycerol + 0.00868944 Anteisoheptadecanoylcardiolipin (B. subtilis) + 0.00868944 phosphatidylethanolamine dioctadecanoyl + 0.00868944 Dianteisoheptadecanoylphosphatidylethanolamine + 0.00868944 Diisoheptadecanoylphosphatidylethanolamine + 0.00189231 tcam + 0.00189231 Peptidoglycan polymer (n subunits) + 0.00189231 glycerol teichoic acid (n=45), linked, unsubstituted + 0.00189231 glycerol teichoic acid (n=45), linked, D-ala substituted + 0.00189231 glycerol teichoic acid (n=45), linked, glucose substituted + 0.00189231 Stearoyllipoteichoic acid (n=24), linked, unsubstituted + 0.00189231 Isoheptadecanoyllipoteichoic acid (n=24), linked, unsubstituted + 0.00189231 Anteisoheptadecanoyllipoteichoic acid (n=24), linked, unsubstituted + 0.00189231 Stearoyllipoteichoic acid (n=24), linked, glucose substituted + 0.00189231 Isoheptadecanoyllipoteichoic acid (n=24), linked, glucose substituted + 0.00189231 Anteisoheptadecanoyllipoteichoic acid (n=24), linked, glucose substituted + 0.00189231 Stearoyllipoteichoic acid (n=24), linked, N-acetyl-D-glucosamine + 0.00189231 Isoheptadecanoyllipoteichoic acid (n=24), linked, N-acetyl-D-glucosamine + 0.00189231 Anteisoheptadecanoyllipoteichoic acid (n=24), linked, N-acetyl-D-glucosamine + 0.00189231 Stearoyllipoteichoic acid (n=24), linked, D-alanine substituted + 0.00189231 Isoheptadecanoyllipoteichoic acid (n=24), linked, D-alanine substituted + 0.00189231 Anteisoheptadecanoyllipoteichoic acid (n=24), linked, D-alanine substituted -> 0.285898 PPi + 41.2497 Phosphate + 41.257 H+ + 41.257 ADP + 0.00516549 apo-ACP + 0.00516549 Dimethylbenzimidazole + 0.00516549 Cobinamide + 0.00756924 Peptidoglycan polymer (n-1 subunits) + Biomass | cytosol | - | - | -
rxn02897_c0: Nicotinate-nucleotide:dimethylbenzimidazole phospho-D-ribosyltransferase | Dimethylbenzimidazole + Nicotinate ribonucleotide <-> H+ + Niacin + alpha-Ribazole 5'-phosphate | cytosol | 2.4.2.21 | - | -
rxn01265_c0: Nicotinate D-ribonucleotide:diphosphate phosphoribosyltransferase | PRPP + Niacin -> PPi + Nicotinate ribonucleotide | cytosol | 2.4.2.11 | - | -
rxn02155_c0: ATP:nicotinamide-nucleotide adenylyltransferase | ATP + Nicotinate ribonucleotide <-> PPi + Deamido-NAD | cytosol | 2.7.7.18 | - | -
rxn00138_c0: deamido-NAD+:ammonia ligase (AMP-forming) | NH3 + ATP + Deamido-NAD -> PPi + 2 H+ + NAD + AMP | cytosol | 6.3.1.5, 6.3.5.1 | - | -
rxn03150_c0: alpha-ribazole 5-phosphate phosphatase | H2O + alpha-Ribazole 5'-phosphate -> Phosphate + alpha-Ribazole | cytosol | 3.1.3.73 | - | -
rxn03538_c0: Adenosylcobalamin 5'-phosphate synthase | alpha-Ribazole + Adenosylcobinamide-GDP <-> H+ + Calomide + GMP | cytosol | 2.7.8.26 | - | -
rxn00239_c0: ATP:GMP phosphotransferase | H+ + ATP + GMP <-> ADP + GDP | cytosol | 2.7.4.8 | - | -
rxn05029_c0: ATP:cobinamide Cobeta-adenosyltransferase | ATP + Cobinamide <-> Triphosphate + Adenosyl cobinamide | cytosol | 2.5.1.17 | - | -
rxn03536_c0: Adenosyl cobinamide kinase | ATP + Adenosyl cobinamide -> H+ + ADP + Adenosyl cobinamide phosphate | cytosol | 2.7.1.156 | - | -
rxn03537_c0: Adenosyl cobinamide phosphate guanyltransferase | GTP + Adenosyl cobinamide phosphate <-> PPi + Adenosylcobinamide-GDP | cytosol | 2.7.7.62 | - | -
rxn06023_c0: CoA:apo-[acyl-carrier-protein] pantetheinephosphotransferase | CoA + apo-ACP <-> H+ + ACP + Adenosine 3-5-bisphosphate | cytosol | 2.7.8.-, 2.7.8.7 | - | -
rxn00137_c0: Adenosine 3',5'-bisphosphate 3'-phosphohydrolase | H2O + Adenosine 3-5-bisphosphate -> Phosphate + AMP | cytosol | 3.1.3.7 | - | -
rxn08084_c0: 1-tetradecanoyl-sn-glycerol 3-phosphate O-acyltransferase (n-C14:0) | H+ + Myristoyl-ACP + 1-tetradecanoyl-sn-glycerol 3-phosphate <-> ACP + 1,2-ditetradecanoyl-sn-glycerol 3-phosphate | cytosol | 2.3.1.51 | - | -
rxn10194_c0: Teichoic acid (unsubstituted) export | Peptidoglycan polymer (n-1 subunits) + Prenol-45n teichoic acid <-> H+ + glycerol teichoic acid (n=45), linked, unsubstituted + Undecaprenylphosphate | cytosol | 7.5.2.4, 3.6.3.40 | - | -
rxn03904_c0: UDP-N-acetylmuramoyl-L-alanyl-gamma-D-glutamyl-meso-2,6-diaminopimeloyl-D-alanyl-D-alanine:undecaprenyl-phosphate phospho-N-acetylmuramoyl-pentapeptide-transferase | UDP-N-acetylmuramoyl-L-alanyl-D-glutamyl-6-carboxy-L-lysyl-D-alanyl- D-alanine + Undecaprenylphosphate <-> UMP + Undecaprenyl-diphospho-N-acetylmuramoyl-L-alanyl-D-glutamyl-meso-2-6-diaminopimeloyl-D-alanyl-D-alanine | cytosol | 2.7.8.13 | - | -
rxn00119_c0: ATP:UMP phosphotransferase | H+ + ATP + UMP <-> ADP + UDP | cytosol | 2.7.4.14, 2.7.4.22, 2.7.4.4 | - | -
rxn08040_c0: UDP-N-acetyl-D-glucosamine:undecaprenyl-phosphate N-acetyl-D-glucosamine phosphotransferase | UDP-N-acetylglucosamine + Undecaprenylphosphate <-> UMP + Undecaprenyl diphospho N-acetyl-glucosamine | cytosol | 2.7.8.33 | - | -
rxn10197_c0: TECA4S | H2O + 30 UDP-glucose + 30 UDP-N-acetyl-D-galactosamine <-> 30 H+ + 30 UDP + tcam + 30 UMP | cytosol | - | - | -
rxn03852_c0: UDP-N-acetyl-D-mannosamine:N-acetyl-beta-D-glucosaminyldiphosphoundecaprenol beta-1,4-N-acetylmannosaminyltransferase | UDP-N-acetyl-D-mannosamine + Undecaprenyl diphospho N-acetyl-glucosamine <-> UDP + N-Acetyl-beta-D-mannosaminyl-1,4-N-acetyl-D- glucosaminyldiphosphoundecaprenol | cytosol | 2.4.1.187 | - | -
rxn10192_c0: CDP-glycerol:poly(glycerophosphate) glycerophosphotransferase | 45 CDPglycerol + N-Acetyl-beta-D-mannosaminyl-1,4-N-acetyl-D- glucosaminyldiphosphoundecaprenol <-> 45 H+ + 45 CMP + Prenol-45n teichoic acid | cytosol | 2.7.8.12 | - | -
rxn10191_c0: D-alanine-poly(phosphoribitol) ligase | 45 ATP + 45 D-Alanine + Prenol-45n teichoic acid -> 45 PPi + 90 H+ + 45 AMP + Prenol-45n teichoic acid-alanine substituted | cytosol | 6.1.1.13 | - | -
rxn10196_c0: Teichoic acid (D-alanine substituted) export | Peptidoglycan polymer (n-1 subunits) + Prenol-45n teichoic acid-alanine substituted <-> H+ + glycerol teichoic acid (n=45), linked, D-ala substituted + Undecaprenylphosphate | cytosol | 7.5.2.4, 3.6.3.40 | - | -
rxn10195_c0: Teichoic acid (glucose substituted) export | Peptidoglycan polymer (n-1 subunits) + Prenol-45n teichoic acid-glucose substituted <-> H+ + glycerol teichoic acid (n=45), linked, glucose substituted + Undecaprenylphosphate | cytosol | 7.5.2.4, 3.6.3.40 | - | -
rxn10193_c0: Poly(glycerol-phosphate) alpha-glucosyltransferase | 45 UDP-glucose + Prenol-45n teichoic acid <-> 45 UDP + Prenol-45n teichoic acid-glucose substituted | cytosol | 2.4.1.52 | - | -
rxn03408_c0: UDP-N-acetyl-D-glucosamine:undecaprenyl-diphospho-N-acetylmuramoyl-L-alanyl-gamma-D-glutamyl-meso-2,6-diaminopimeloyl-D-alanyl-D-alanine 4-beta-N-acetylglucosaminlytransferase | UDP-N-acetylglucosamine + Undecaprenyl-diphospho-N-acetylmuramoyl-L-alanyl-D-glutamyl-meso-2-6-diaminopimeloyl-D-alanyl-D-alanine <-> UDP + Undecaprenyl-diphospho-N-acetylmuramoyl--N-acetylglucosamine-L-ala-D-glu-meso-2-6-diaminopimeloyl-D-ala-D-ala | cytosol | 2.4.1.227 | - | -
rxn10199_c0: Peptidoglycan subunit synthesis | Undecaprenyl-diphospho-N-acetylmuramoyl--N-acetylglucosamine-L-ala-D-glu-meso-2-6-diaminopimeloyl-D-ala-D-ala + Peptidoglycan polymer (n-1 subunits) <-> Bactoprenyl diphosphate + Peptidoglycan polymer (n subunits) | cytosol | - | - | -
rxn03901_c0: Undecaprenyl-diphosphate phosphohydrolase | H2O + Bactoprenyl diphosphate -> Phosphate + 2 H+ + Undecaprenylphosphate | cytosol | 3.6.1.27 | - | -
rxn05243_c0: Branched chain amino acid:H+ symporter (Leucine) | L-Leucine [extracellular space] + H+ [extracellular space] <-> H+ [cytosol] + L-Leucine [cytosol] | several | - | - | -
rxn05162_c0: D-galactose transport via ABC system | H2O [cytosol] + ATP [cytosol] + Galactose [extracellular space] -> Phosphate [cytosol] + H+ [cytosol] + ADP [cytosol] + Galactose [cytosol] | several | - | mca_mca_bin_89263_contig_176366_182_1693 | -
rxn05566_c0: D-galactose transport in via proton symport | Galactose [extracellular space] + H+ [extracellular space] <-> H+ [cytosol] + Galactose [cytosol] | several | - | - | -
rxn05167_c0: D-xylose transport via ABC system | H2O [cytosol] + ATP [cytosol] + Xylose [extracellular space] -> Phosphate [cytosol] + H+ [cytosol] + ADP [cytosol] + Xylose [cytosol] | several | - | mca_mca_bin_89263_contig_176366_209_1723 | -
rxn05168_c0: nonpolar-amino-acid-transporting ATPase | H2O [cytosol] + ATP [cytosol] + L-Valine [extracellular space] -> Phosphate [cytosol] + H+ [cytosol] + ADP [cytosol] + L-Valine [cytosol] | several | 3.6.3.22 | mca_mca_bin_89263_contig_44568_3230_2445 | -
rxn05669_c0: L-valine transport in via proton symport | L-Valine [extracellular space] + H+ [extracellular space] <-> H+ [cytosol] + L-Valine [cytosol] | several | - | - | -
rxn05169_c0: ATP phosphohydrolase (polar-amino-acid-importing) | H2O [cytosol] + ATP [cytosol] + L-Threonine [extracellular space] -> Phosphate [cytosol] + H+ [cytosol] + ADP [cytosol] + L-Threonine [cytosol] | several | 3.6.3.21 | mca_mca_bin_89263_contig_44568_3230_2445 | -
rxn05173_c0: L-arabinose transport via ABC system | H2O [cytosol] + ATP [cytosol] + L-Arabinose [extracellular space] -> Phosphate [cytosol] + H+ [cytosol] + ADP [cytosol] + L-Arabinose [cytosol] | several | - | mca_mca_bin_89263_contig_176366_209_1723 | -
rxn05179_c0: nonpolar-amino-acid-transporting ATPase | H2O [cytosol] + ATP [cytosol] + L-Isoleucine [extracellular space] -> Phosphate [cytosol] + H+ [cytosol] + ADP [cytosol] + L-Isoleucine [cytosol] | several | 3.6.3.22 | mca_mca_bin_89263_contig_44568_3230_2445 | -
rxn05241_c0: L-isoleucine transport in via sodium symport | L-Isoleucine [extracellular space] + Na+ [extracellular space] <-> L-Isoleucine [cytosol] + Na+ [cytosol] | several | - | - | -
rxn05198_c0: Transport of cytidine, extracellular | H+ [extracellular space] + Cytidine [extracellular space] <-> H+ [cytosol] + Cytidine [cytosol] | several | - | mca_mca_bin_89263_contig_176366_209_1723 | -
rxn10857_c0: cytidine transport in via sodium symport | Cytidine [extracellular space] + Na+ [extracellular space] <-> Cytidine [cytosol] + Na+ [cytosol] | several | - | mca_mca_bin_89263_contig_176366_209_1723 | -
rxn01515_c0: dTTP:cytidine 5'-phosphotransferase | TTP + Cytidine -> H+ + CMP + dTDP | cytosol | 2.7.1.48 | - | -
rxn01512_c0: ATP:dTDP phosphotransferase | ATP + dTDP <-> ADP + TTP | cytosol | 2.7.4.6 | - | -
rxn01513_c0: ATP:dTMP phosphotransferase | H+ + ATP + dTMP <-> ADP + dTDP | cytosol | 2.7.4.9 | - | -
rxn05204_c0: Guanosine ion-coupled transport | H+ [extracellular space] + Guanosine [extracellular space] <-> H+ [cytosol] + Guanosine [cytosol] | several | - | mca_mca_bin_89263_contig_176366_209_1723 | -
rxn12427_c0: transport of guanosine [extraorganism-cytosol](secondary symport) | H+ [extracellular space] + Guanosine [periplasm] <-> H+ [cytosol] + Guanosine [cytosol] | several | - | mca_mca_bin_89263_contig_176366_209_1723 | -
rxn05219_c0: nonpolar-amino-acid-transporting ATPase | H2O [cytosol] + ATP [cytosol] + L-Methionine [extracellular space] -> Phosphate [cytosol] + H+ [cytosol] + ADP [cytosol] + L-Methionine [cytosol] | several | 3.6.3.22 | mca_mca_bin_89263_contig_44568_3230_2445 | -
rxn05224_c0: Riboflavin permease | Riboflavin [extracellular space] <-> Riboflavin [cytosol] | several | - | mca_mca_bin_89263_contig_176366_203_1699 | -
rxn15052_c0: D-Glucose-1-phosphate:riboflavin 5'-phosphotransferase | Glucose-1-phosphate + Riboflavin <-> FMN + ALPHA-D-GLUCOSE | cytosol | 2.7.1.42 | - | -
rxn00122_c0: ATP:FMN adenylyltransferase | ATP + FMN <-> PPi + FAD | cytosol | 2.7.7.2 | - | -
rxn05316_c0: INSt2r | H+ [extracellular space] + Inosine [extracellular space] <-> H+ [cytosol] + Inosine [cytosol] | several | - | mca_mca_bin_89263_contig_176366_209_1723 | -
rxn12445_c0: transport of inosine [extraorganism-cytosol](secondary symport) | H+ [extracellular space] + Inosine [periplasm] <-> H+ [cytosol] + Inosine [cytosol] | several | - | mca_mca_bin_89263_contig_176366_209_1723 | -
rxn08753_c0: inosine transport in via proton symport (periplasm) | H+ [extracellular space] + Inosine [extracellular space] <-> H+ [cytosol] + Inosine [cytosol] | several | - | - | -
rxn05318_c0: ADNt2r | H+ [extracellular space] + Adenosine [extracellular space] <-> H+ [cytosol] + Adenosine [cytosol] | several | - | mca_mca_bin_89263_contig_176366_209_1723 | -
rxn12381_c0: transport of adenosine [extraorganism-cytosol](secondary symport) | H+ [extracellular space] + Adenosine [periplasm] <-> H+ [cytosol] + Adenosine [cytosol] | several | - | mca_mca_bin_89263_contig_176366_209_1723 | -
rxn00141_c0: S-Adenosyl-L-homocysteine hydrolase | H2O + S-Adenosyl-homocysteine <-> Adenosine + Homocysteine | cytosol | 3.3.1.1 | - | -
rxn01138_c0: Adenosine:phosphate alpha-D-ribosyltransferase | Phosphate + Adenosine <-> Ribose 1-phosphate + Adenine | cytosol | 2.4.2.1 | - | -
rxn01137_c0: Adenosine aminohydrolase | H2O + H+ + Adenosine -> NH3 + Inosine | cytosol | 3.5.4.4 | - | -
rxn05469_c0: pyruvate reversible transport via proton symport | H+ [extracellular space] + Pyruvate [extracellular space] <-> H+ [cytosol] + Pyruvate [cytosol] | several | - | mca_mca_bin_89263_contig_44568_3230_2445 | -
rxn03909_c0: 1-Deoxy-D-xylulose-5-phosphate pyruvate-lyase (carboxylating) | H+ + Pyruvate + Glyceraldehyde3-phosphate -> CO2 + 1-deoxy-D-xylulose5-phosphate | cytosol | 2.2.1.7 | - | -
rxn00849_c0: D-Alanine:2-oxoglutarate aminotransferase | 2-Oxoglutarate + D-Alanine <-> Pyruvate + D-Glutamate | cytosol | 2.6.1.21, 2.6.1.10 | - | -
rxn05488_c0: acetate reversible transport via proton symport | H+ [extracellular space] + Acetate [extracellular space] <-> H+ [cytosol] + Acetate [cytosol] | several | 2.A.1.13.- | mca_mca_bin_89263_contig_38956_2549_3 | -
rxn08062_c0: Na+/Acetate symport (periplasm) | Acetate [extracellular space] + Na+ [extracellular space] <-> Acetate [cytosol] + Na+ [cytosol] | several | - | mca_mca_bin_89263_contig_38956_2549_3 | -
rxn25164_c0: RXN-8807 | Acetyl-CoA + Succinate <-> Acetate + Succinyl-CoA | cytosol | 2.8.3.18 | - | -
rxn00175_c0: Acetate:CoA ligase (AMP-forming) | ATP + CoA + Acetate -> PPi + H+ + Acetyl-CoA + AMP | cytosol | 6.2.1.1 | - | -
rxn00533_c0: Acetyl-CoA:carbon-dioxide ligase (ADP-forming) | ATP + H2CO3 + Acetyl-CoA -> Phosphate + H+ + ADP + Malonyl-CoA | cytosol | 6.4.1.2 | - | -
rxn05275_c0: b-ketoacyl synthetase (Iso-C17:0) | 17 H+ + 12 NADPH + 6 Malonyl-CoA + Isovaleryl-CoA -> 5 H2O + 6 CO2 + 12 NADP + 7 CoA + fa11 | cytosol | - | - | -
rxn05252_c0: FACOAL170(ISO) | ATP + CoA + fa11 -> PPi + AMP + fa11coa | cytosol | 6.2.1.3 | - | -
rxn10205_c0: isoheptadecanoyl-glycerol-3-phosphate O-acyltransferase | Glycerol-3-phosphate + fa11coa -> CoA + 1-isoheptadecanoyl-sn-glycerol 3-phosphate | cytosol | 2.3.1.15 | - | -
rxn10214_c0: isoheptadecanoyl-1-acylglycerol-3-phosphate O-acyltransferase | fa11coa + 1-isoheptadecanoyl-sn-glycerol 3-phosphate -> H+ + CoA + 1,2-diisoheptadecanoyl-sn-glycerol 3-phosphate | cytosol | 2.3.1.51 | - | -
rxn10220_c0: isoheptadecanoyl-phosphatidate cytidylyltransferase | CTP + 1,2-diisoheptadecanoyl-sn-glycerol 3-phosphate <-> PPi + H+ + CDP-1,2-diisoheptadecanoylglycerol | cytosol | 2.7.7.41 | - | -
rxn10226_c0: isoheptadecanoyl-CDPdiacylglycerol-serine O-phosphatidyltransferase | L-Serine + CDP-1,2-diisoheptadecanoylglycerol -> 2 H+ + CMP + Diisoheptadecanoylphosphatidylserine | cytosol | 2.7.8.8 | - | -
rxn10232_c0: isoheptadecanoyl-phosphatidylserine decarboxylase | 2 H+ + Diisoheptadecanoylphosphatidylserine <-> CO2 + Diisoheptadecanoylphosphatidylethanolamine | cytosol | 4.1.1.65 | - | -
rxn10259_c0: isoheptadecanoyl-CDPdiacylglycerol:sn-glycerol-3-phosphate 3-phosphatidyltransferase | Glycerol-3-phosphate + CDP-1,2-diisoheptadecanoylglycerol <-> CMP + Diisoheptadecanoylphosphatidylglycerophosphate | cytosol | 2.7.8.5 | - | -
rxn10265_c0: isoheptadecanoyl-Phosphatidylglycerophosphate phosphohydrolase | H2O + Diisoheptadecanoylphosphatidylglycerophosphate -> Phosphate + H+ + Diisoheptadecanoylphosphatidylglycerol | cytosol | 3.1.3.27 | - | -
rxn10337_c0: isoheptadecanoyl-cardiolipin synthase | 2 Diisoheptadecanoylphosphatidylglycerol <-> Glycerol + Isoheptadecanoylcardiolipin (B. subtilis) | cytosol | - | - | -
rxn00763_c0: Glycerol:NAD+ oxidoreductase | NAD + Glycerol <-> H+ + NADH + D-Glyceraldehyde | cytosol | 1.1.1.1 | - | -
rxn08635_c0: Glyceraldehyde transport via diffusion (extracellular to periplasm) | D-Glyceraldehyde [cytosol] <-> D-Glyceraldehyde [extracellular space] | several | - | - | -
rxn10336_c0: stearoyl-cardiolipin synthase | 2 Phosphatidylglycerol dioctadecanoyl <-> Glycerol + Stearoylcardiolipin (B. subtilis) | cytosol | - | - | -
rxn10338_c0: anteisoheptadecanoyl-cardiolipin synthase | 2 Dianteisoheptadecanoylphosphatidylglycerol <-> Glycerol + Anteisoheptadecanoylcardiolipin (B. subtilis) | cytosol | - | - | -
rxn10238_c0: isoheptadecanoyl-phosphatidic acid phosphatase | H2O + 1,2-diisoheptadecanoyl-sn-glycerol 3-phosphate -> Phosphate + H+ + 1,2-Diisoheptadecanoyl-sn-glycerol | cytosol | 3.1.3.4 | - | -
rxn10283_c0: isoheptadecanoyl-UDP-glucosyltransferase (monoglucosyl) | UDP-glucose + 1,2-Diisoheptadecanoyl-sn-glycerol <-> UDP + Monoglucosyl-1,2 diisoheptadecanoylglycerol | cytosol | - | - | -
rxn10274_c0: isoheptadecanoyl-UDP-glucosyltransferase (diglucosyl) | UDP-glucose + Monoglucosyl-1,2 diisoheptadecanoylglycerol <-> UDP + Diglucosyl-1,2 diisoheptadecanoylglycerol | cytosol | - | - | -
rxn10292_c0: isoheptadecanoyl-lipoteichoic acid synthesis (n=24), linked, unsubstituted | 24 CDPglycerol + Diglucosyl-1,2 diisoheptadecanoylglycerol <-> 24 H+ + Isoheptadecanoyllipoteichoic acid (n=24), linked, unsubstituted + 24 CMP | cytosol | 2.7.8.12 | - | -
rxn10301_c0: isoheptadecanoyl-lipoteichoic acid synthesis (n=24), linked, glucose substituted | 24 UDP-glucose + Isoheptadecanoyllipoteichoic acid (n=24), linked, unsubstituted <-> 24 UDP + Isoheptadecanoyllipoteichoic acid (n=24), linked, glucose substituted | cytosol | 2.4.1.52 | - | -
rxn10310_c0: isoheptadecanoyl-lipoteichoic acid synthesis (n=24), linked, N-acetylglucosamine substituted | 24 UDP-N-acetylglucosamine + Isoheptadecanoyllipoteichoic acid (n=24), linked, unsubstituted <-> 24 UDP + Isoheptadecanoyllipoteichoic acid (n=24), linked, N-acetyl-D-glucosamine | cytosol | 2.7.8.- | - | -
rxn10319_c0: isoheptadecanoyl-lipoteichoic acid synthesis (n=24), unlinked, D-alanine substituted | 24 ATP + 24 D-Alanine + Isoheptadecanoyllipoteichoic acid (n=24), linked, unsubstituted -> 24 PPi + 48 H+ + 24 AMP + Isoheptadecanoyllipoteichoic acid (n=24), linked, D-alanine substituted | cytosol | - | - | -
rxn10409_c0: fatty-acid--CoA ligase (Iso-C17:0) | ATP + CoA + fa11 -> PPi + AMP + Iso-C17:0 CoA | cytosol | 6.2.1.3 | - | -
rxn05276_c0: b-ketoacyl synthetase (Anteiso-C17:0) | 17 H+ + 12 NADPH + 6 Malonyl-CoA + 2-Methylbutyryl-CoA -> 5 H2O + 6 CO2 + 12 NADP + 7 CoA + fa12 | cytosol | - | - | -
rxn05251_c0: FACOAL170(anteiso) | ATP + CoA + fa12 -> PPi + AMP + fa12coa | cytosol | 6.2.1.3 | - | -
rxn10206_c0: anteisoheptadecanoyl-glycerol-3-phosphate O-acyltransferase | Glycerol-3-phosphate + fa12coa -> CoA + 1-anteisoheptadecanoyl-sn-glycerol 3-phosphate | cytosol | 2.3.1.15 | - | -
rxn10215_c0: anteisoheptadecanoyl-1-acylglycerol-3-phosphate O-acyltransferase | fa12coa + 1-anteisoheptadecanoyl-sn-glycerol 3-phosphate -> H+ + CoA + 1,2-dianteisoheptadecanoyl-sn-glycerol 3-phosphate | cytosol | 2.3.1.51 | - | -
rxn10221_c0: anteisoheptadecanoyl-phosphatidate cytidylyltransferase | CTP + 1,2-dianteisoheptadecanoyl-sn-glycerol 3-phosphate <-> PPi + H+ + CDP-1,2-dianteisoheptadecanoylglycerol | cytosol | 2.7.7.41 | - | -
rxn10227_c0: anteisoheptadecanoyl-CDPdiacylglycerol-serine O-phosphatidyltransferase | L-Serine + CDP-1,2-dianteisoheptadecanoylglycerol -> 2 H+ + CMP + Dianteisoheptadecanoylphosphatidylserine | cytosol | 2.7.8.8 | - | -
rxn10233_c0: anteisoheptadecanoyl-phosphatidylserine decarboxylase | 2 H+ + Dianteisoheptadecanoylphosphatidylserine <-> CO2 + Dianteisoheptadecanoylphosphatidylethanolamine | cytosol | 4.1.1.65 | - | -
rxn10260_c0: anteisoheptadecanoyl-CDPdiacylglycerol:sn-glycerol-3-phosphate 3-phosphatidyltransferase | Glycerol-3-phosphate + CDP-1,2-dianteisoheptadecanoylglycerol <-> CMP + Dianteisoheptadecanoylphosphatidylglycerophosphate | cytosol | 2.7.8.5 | - | -
rxn10266_c0: anteisoheptadecanoyl-Phosphatidylglycerophosphate phosphohydrolase | H2O + Dianteisoheptadecanoylphosphatidylglycerophosphate -> Phosphate + H+ + Dianteisoheptadecanoylphosphatidylglycerol | cytosol | 3.1.3.27 | - | -
rxn10239_c0: anteisoheptadecanoyl-phosphatidic acid phosphatase | H2O + 1,2-dianteisoheptadecanoyl-sn-glycerol 3-phosphate -> Phosphate + H+ + 1,2-Dianteisoheptadecanoyl-sn-glycerol | cytosol | 3.1.3.4 | - | -
rxn10284_c0: anteisoheptadecanoyl-UDP-glucosyltransferase (monoglucosyl) | UDP-glucose + 1,2-Dianteisoheptadecanoyl-sn-glycerol <-> UDP + Monoglucosyl-1,2 dianteisoheptadecanoylglycerol | cytosol | - | - | -
rxn10275_c0: anteisoheptadecanoyl-UDP-glucosyltransferase (diglucosyl) | UDP-glucose + Monoglucosyl-1,2 dianteisoheptadecanoylglycerol <-> UDP + Diglucosyl-1,2 dianteisoheptadecanoylglycerol | cytosol | - | - | -
rxn10293_c0: anteisoheptadecanoyl-lipoteichoic acid synthesis (n=24), linked, unsubstituted | 24 CDPglycerol + Diglucosyl-1,2 dianteisoheptadecanoylglycerol <-> 24 H+ + Anteisoheptadecanoyllipoteichoic acid (n=24), linked, unsubstituted + 24 CMP | cytosol | 2.7.8.12 | - | -
rxn10302_c0: anteisoheptadecanoyl-lipoteichoic acid synthesis (n=24), linked, glucose substituted | 24 UDP-glucose + Anteisoheptadecanoyllipoteichoic acid (n=24), linked, unsubstituted <-> 24 UDP + Anteisoheptadecanoyllipoteichoic acid (n=24), linked, glucose substituted | cytosol | 2.4.1.52 | - | -
rxn10311_c0: anteisoheptadecanoyl-lipoteichoic acid synthesis (n=24), linked, N-acetylglucosamine substituted | 24 UDP-N-acetylglucosamine + Anteisoheptadecanoyllipoteichoic acid (n=24), linked, unsubstituted <-> 24 UDP + Anteisoheptadecanoyllipoteichoic acid (n=24), linked, N-acetyl-D-glucosamine | cytosol | 2.7.8.- | - | -
rxn10320_c0: anteisoheptadecanoyl-lipoteichoic acid synthesis (n=24), unlinked, D-alanine substituted | 24 ATP + 24 D-Alanine + Anteisoheptadecanoyllipoteichoic acid (n=24), linked, unsubstituted -> 24 PPi + 48 H+ + 24 AMP + Anteisoheptadecanoyllipoteichoic acid (n=24), linked, D-alanine substituted | cytosol | - | - | -
rxn10029_c0: b-ketoacyl synthetase (octadecanoate) | 23 H+ + 16 NADPH + Acetyl-CoA + 8 Malonyl-CoA -> 7 H2O + 8 CO2 + 16 NADP + 9 CoA + ocdca | cytosol | - | - | -
rxn09449_c0: acyl-coenzyme A ligase | ATP + CoA + ocdca -> PPi + H+ + AMP + strcoa | cytosol | 6.2.1.3 | - | -
rxn10204_c0: acyl-CoA:sn-glycerol-3-phosphate 1-O-acyltransferase | Glycerol-3-phosphate + strcoa -> CoA + 1-octadecanoyl-sn-glycerol 3-phosphate | cytosol | 2.3.1.15 | - | -
rxn10213_c0: stearoyl-1-acylglycerol-3-phosphate O-acyltransferase | H+ + strcoa + 1-octadecanoyl-sn-glycerol 3-phosphate -> CoA + 1,2-dioctadecanoyl-sn-glycerol 3-phosphate | cytosol | 2.3.1.51 | - | -